One subsystem of RBC-GEM (z-haiman/RBC-GEM), a genome-scale metabolic model of an organism or community that the file does not name: 10 reactions and 10 genes.

reaction | equation | compartment | EC | gene rule | PMID
Glucose 6-phosphate dehydrogenase | D-Glucose 6-phosphate + NADP+ <=> 6-phospho-D-glucono-1,5-lactone + H+ + NADPH | cytosol | 1.1.1.363, 1.1.1.49 | G6PD | -
6-phosphogluconolactonase | 6-phospho-D-glucono-1,5-lactone + H2O => 6-Phospho-D-gluconate + H+ | cytosol | 3.1.1.31 | PGLS | -
Phosphogluconate dehydrogenase | 6-Phospho-D-gluconate + NADP+ => CO2 + NADPH + D-Ribulose 5-phosphate | cytosol | 1.1.1.44, 1.1.1.351 | PGD | -
Ribulose 5-phosphate 3-epimerase | D-Ribulose 5-phosphate <=> D-Xylulose 5-phosphate | cytosol | 5.1.3.1 | RPE or RPE | -
Transketolase | Alpha-D-Ribose 5-phosphate + D-Xylulose 5-phosphate <=> Glyceraldehyde 3-phosphate + Sedoheptulose 7-phosphate | cytosol | 2.2.1.1 | TKT | -
Transaldolase | Glyceraldehyde 3-phosphate + Sedoheptulose 7-phosphate <=> D-Erythrose 4-phosphate + D-Fructose 6-phosphate | cytosol | 2.2.1.2 | TALDO1 | -
Transketolase | D-Erythrose 4-phosphate + D-Xylulose 5-phosphate <=> D-Fructose 6-phosphate + Glyceraldehyde 3-phosphate | cytosol | 2.2.1.1 | TKT | -
Ribose-5-phosphate isomerase | Alpha-D-Ribose 5-phosphate <=> D-Ribulose 5-phosphate | cytosol | 5.3.1.6 | RPIA | -
Phosphopentomutase | Alpha-D-Ribose 1-phosphate <=> Alpha-D-Ribose 5-phosphate | cytosol | 5.4.2.7, 5.4.2.2 | PGM1 | -
Phosphoribosylpyrophosphate synthetase | ATP + Alpha-D-Ribose 5-phosphate <=> AMP + H+ + 5-Phospho-alpha-D-ribose 1-diphosphate | cytosol | 2.7.6.1 | PRPS1 or PRPS1L1 or PRPS1L1 | -

Subsystem: Pentose phosphate pathway